One subsystem of MAG1 (Sahak212/metabolic_models), a genome-scale metabolic model of an organism or community that the file does not name: 8 reactions and 2 genes.

1. ATP:D-glucose 6-phosphotransferase, EC 2.7.1.1, 2.7.1.2
   ATP + D-Glucose => H+ + ADP + D-glucose-6-phosphate  (cytosol)
   KEGG R00299; MetaNetX MNXR100612

2. alpha-D-Glucose 1-phosphate 1,6-phosphomutase, EC 5.4.2.2, 2.7.5.1
   Glucose-1-phosphate <=> D-glucose-6-phosphate  (cytosol)
   Genes: gnl_Prokka_MAG1_2_52762_51476 or gnl_Prokka_MAG1_2_114442_115677
   KEGG R08639; MetaNetX MNXR102548

3. D-Ribose 1,5-phosphomutase, EC 5.4.2.2, 2.7.5.1
   Ribose 1-phosphate <=> ribose-5-phosphate  (cytosol)
   Genes: gnl_Prokka_MAG1_2_52762_51476 or gnl_Prokka_MAG1_2_114442_115677
   MetaNetX MNXR106810

4. ATP:beta-D-glucose 6-phosphotransferase, EC 2.7.1.1, 2.7.1.2
   ATP + beta-D-Glucose => H+ + ADP + beta-D-Glucose 6-phosphate  (cytosol)
   KEGG R01600; MetaNetX MNXR107081

5. alpha-D-glucose 1,6-phosphomutase, EC 5.4.2.2, 2.7.5.1
   Glucose-1-phosphate <=> beta-D-Glucose 6-phosphate  (cytosol)
   Genes: gnl_Prokka_MAG1_2_52762_51476 or gnl_Prokka_MAG1_2_114442_115677

6. alpha-D-Hexose 1-phosphate 1,6-phosphomutase, EC 5.4.2.2, 2.7.5.1
   alpha-D-Hexose 1-phosphate <=> alpha-D-Hexose 6-phosphate  (cytosol)
   Genes: gnl_Prokka_MAG1_2_52762_51476 or gnl_Prokka_MAG1_2_114442_115677
   KEGG R03319; MetaNetX MNXR108091

7. D-Ribose 1,5-phosphomutase, EC 5.4.2.2, 2.7.5.1
   Ribose 1-phosphate <=> alpha-D-Ribose 5-phosphate  (cytosol)
   Genes: gnl_Prokka_MAG1_2_52762_51476 or gnl_Prokka_MAG1_2_114442_115677

8. ATP:alpha-D-glucose 6-phosphotransferase, EC 2.7.1.1, 2.7.1.2
   ATP + ALPHA-D-GLUCOSE => H+ + ADP + 6-O-phosphonato-alpha-D-glucopyranose  (cytosol)

Subsystem: GDP-glucose biosynthesis